Methionine Biosynthesis in Sinorhizobium meliloti 1021
Subsystem of Sinorhizobium meliloti 1021 SEED model (ModelSEED/ProjectNotebooks), a genome-scale metabolic model of Sinorhizobium meliloti 1021. It holds 19 reactions and 19 genes.

1. O-Acetyl-L-homoserine acetate-lyase (adding methanethiol) (rxn06078), EC 2.5.1.49
   H2S2O3 + O-Acetyl-L-homoserine + trdrd <=> Acetate + Sulfite + Homocysteine + trdox  (cytosol)
   Genes: (peg.1816) or (peg.2542)

2. O-Acetyl-L-homoserine succinate-lyase (adding cysteine) (rxn02302), EC 2.5.1.49
   L-Cysteine + O-Acetyl-L-homoserine <=> Acetate + H+ + Cystathionine  (cytosol)
   Genes: (peg.1370) or (peg.3572)

3. cysteine synthase (Thiosulfate) (rxn05733), EC 4.2.99.8
   H2S2O3 + O-Acetyl-L-serine + trdrd <=> Acetate + Sulfite + L-Cysteine + trdox  (cytosol)
   Genes: peg.1634

4. O-Succinyl-L-homoserine succinate-lyase (adding cysteine) (rxn01816), EC 2.5.1.48
   Succinate + H+ + Cystathionine <=> L-Cysteine + O-Succinyl-L-homoserine  (cytosol)
   Genes: (peg.1370) or (peg.3572)

5. O-Succinyl-L-homoserine succinate-lyase (adding cysteine) (rxn00740), EC 2.5.1.48
   H2O + O-Succinyl-L-homoserine => NH3 + Succinate + H+ + 2-Oxobutyrate  (cytosol)
   Genes: (peg.1370) or (peg.3572)

6. O-Succinyl-L-homoserine succinate-lyase (adding cysteine) (rxn05957), EC 2.5.1.48
   H2S + O-Succinyl-L-homoserine <=> Succinate + H+ + Homocysteine  (cytosol)
   Genes: (peg.1816) or (peg.2542)

7. S-Adenosyl-L-homocysteine hydrolase (rxn00141), EC 3.3.1.1
   H2O + S-Adenosyl-homocysteine <=> Homocysteine + Adenosine  (cytosol)
   Genes: peg.1333

8. 5-Methyltetrahydrofolate:L-homocysteine S-methyltransferase (rxn00693), EC 2.1.1.13
   Homocysteine + 5-Methyltetrahydrofolate <=> L-Methionine + Tetrahydrofolate  (cytosol)
   Genes: (peg.3265) or (peg.4275)

9. ATP:L-methione S-adenosyltransferase (rxn00126), EC 2.5.1.6
   H2O + ATP + L-Methionine => Phosphate + PPi + S-Adenosyl-L-methionine  (cytosol)
   Genes: peg.1705

10. Cystathionine L-homocysteine-lyase (deaminating) (rxn00950), EC 4.4.1.8
   H2O + Cystathionine => NH3 + Pyruvate + Homocysteine  (cytosol)
   Genes: peg.2773

11. 5-methyltetrahydrofolate:NAD+ oxidoreductase (rxn04954), EC 1.5.1.20
   NAD + 5-Methyltetrahydrofolate <=> NADH + H+ + 5-10-Methylenetetrahydrofolate  (cytosol)
   Genes: (peg.1167) or (peg.3279) or (peg.3493)

12. 5-methyltetrahydrofolate:NADP+ oxidoreductase (rxn00910), EC 1.5.1.20
   NADP + 5-Methyltetrahydrofolate <=> NADPH + H+ + 5-10-Methylenetetrahydrofolate  (cytosol)
   Genes: (peg.1167) or (peg.3279) or (peg.3493)

13. L-Homoserine:NADP+ oxidoreductase (rxn01302), EC 1.1.1.3
   NADP + L-Homoserine <=> NADPH + H+ + L-Aspartate4-semialdehyde  (cytosol)
   Genes: peg.3016

14. O-Acetyl-L-homoserine acetate-lyase (adding methanethiol) (rxn00952), EC 2.5.1.49
   H2S + O-Acetyl-L-homoserine => Acetate + H+ + Homocysteine  (cytosol)
   Genes: (peg.1816) or (peg.2542)

15. serine O-acetyltransferase (rxn00423), EC 2.3.1.30
   Acetyl-CoA + L-Serine => CoA + O-Acetyl-L-serine  (cytosol)
   Genes: peg.2777

16. O3-Acetyl-L-serine acetate-lyase (adding hydrogen sulfide) (rxn00649), EC 2.5.1.47
   H2S + O-Acetyl-L-serine => Acetate + H+ + L-Cysteine  (cytosol)
   Genes: peg.1634

17. ATP:L-homoserine O-phosphotransferase (rxn01300), EC 2.7.1.39
   ATP + L-Homoserine <=> ADP + O-Phospho-L-homoserine  (cytosol)
   Genes: peg.2207 and peg.972

18. S-Adenosyl-L-homocysteine homocysteinylribohydrolase (rxn00143), EC 3.2.2.9
   H2O + S-Adenosyl-homocysteine <=> Adenine + S-Ribosylhomocysteine  (cytosol)
   Genes: peg.1609

19. Succinyl-CoA:L-homoserine O-succinyltransferase (rxn01304), EC 2.3.1.46
   Succinyl-CoA + L-Homoserine => CoA + O-Succinyl-L-homoserine  (cytosol)
   Genes: peg.4474